One subsystem of CP022560 (sDiegoMart/coralme), a genome-scale metabolic model of an organism or community that the file does not name: 22 reactions and 15 genes.
The model file names no subsystems; reactions are grouped by the subsystem or pathway that their identifiers have in BiGG, VMH, KEGG or MetaCyc, so a group may be only a fragment of its pathway.

- H2O + N-Acetyl-D-glucosamine(anhydrous)N-Acetylmuramyl-tripeptide -> L-alanine-D-glutamate-meso-2,6-diaminoheptanedioate + N-Acetyl-D-glucosamine(anhydrous)N-Acetylmuramic acid in the cytosol. N-Acetyl-D-glucosamine(anhydrous)N-Acetylmuramyl-tripeptide amidase, encoded by G_PA14_58670 [CHR26_03335]. MetaNetX MNXR95543.
- ATP + L-alanine-D-glutamate-meso-2,6-diaminoheptanedioate + UDP-N-acetylmuramate -> ADP + Phosphate + H+ + UDP-N-acetylmuramoyl-L-alanyl-D-gamma-glutamyl-meso-2,6-diaminopimelate in the cytosol. UDP-N-acetylmuramate:L-alanyl-gamma-D-glutamyl-meso-diaminopimelate ligase (EC 6.3.2.-), encoded by G_PA14_11845 [CHR26_04505]. MetaNetX MNXR143440.
- H2O + N-Acetyl-D-glucosamine(anhydrous)N-Acetylmuramic acid -> N-Acetyl-D-glucosamine + 1,6-anhydrous-N-Acetylmuramate in the cytosol. N-Acetyl-D-glucosamine(anhydrous)N-Acetylmuramyl beta -1,4-N-acetylglucosaminidase (EC 3.2.1.52), encoded by G_PA14_25195 [CHR26_28900]. MetaNetX MNXR95550.
- ATP + H2O + 1,6-anhydrous-N-Acetylmuramate -> ADP + H+ + N-acetylmuramate 6-phosphate in the cytosol. 1,6-anhydrous-N-Acetylmuramate kinase (EC 2.7.1.170), encoded by G_PA14_08520 [CHR26_05325]. MetaNetX MNXR95840.
- H2O + N-Acetyl-D-glucosamine(anhydrous)N-Acetylmuramyl-tripeptide -> N-Acetyl-D-glucosamine + 1,6-anhydrous-N-Acetylmuramyl-tripeptide in the cytosol. N-Acetyl-D-glucosamine(anhydrous)N-Acetylmuramyl-tripeptide beta -1,4-N-acetylglucosaminidase (EC 3.2.1.52), encoded by G_PA14_25195 [CHR26_28900]. MetaNetX MNXR95544.
- H2O + 1,6-anhydrous-N-Acetylmuramyl-tripeptide -> L-alanine-D-glutamate-meso-2,6-diaminoheptanedioate + 1,6-anhydrous-N-Acetylmuramate in the cytosol. Anhydrous-N-Acetylmuramyl-tripeptide amidase, encoded by G_PA14_58670 [CHR26_03335]. MetaNetX MNXR95792.
- H2O + N-Acetyl-D-glucosamine(anhydrous)N-Acetylmuramyl-tetrapeptide -> L-alanine-D-glutamate-meso-2,6-diaminoheptanedioate-D-alanine + N-Acetyl-D-glucosamine(anhydrous)N-Acetylmuramic acid in the cytosol. N-Acetyl-D-glucosamine(anhydrous)N-Acetylmuramyl-tetrapeptide amidase, encoded by G_PA14_58670 [CHR26_03335]. MetaNetX MNXR95546.
- ATP + L-alanine-D-glutamate-meso-2,6-diaminoheptanedioate-D-alanine + UDP-N-acetylmuramate -> ADP + Phosphate + H+ + UDP-N-acetylmuramoyl-L-alanyl-D-gamma-glutamyl-meso-2,6-diaminopimelate-D-alanine in the cytosol. UDP-N-acetylmuramate:L-alanyl-gamma-D-glutamyl-meso-diaminopimelate-D-alanine ligase (EC 6.3.2.-), encoded by G_PA14_11845 [CHR26_04505]. MetaNetX MNXR143441.
- H2O + N-Acetyl-D-glucosamine(anhydrous)N-Acetylmuramyl-tetrapeptide -> N-Acetyl-D-glucosamine + 1,6-anhydrous-N-Acetylmuramyl-tetrapeptide in the cytosol. N-Acetyl-D-glucosamine(anhydrous)N-Acetylmuramyl-tetrapeptide beta -1,4-N-acetylglucosaminidase (EC 3.2.1.52), encoded by G_PA14_25195 [CHR26_28900]. MetaNetX MNXR95548.
- H2O + 1,6-anhydrous-N-Acetylmuramyl-tetrapeptide -> L-alanine-D-glutamate-meso-2,6-diaminoheptanedioate-D-alanine + 1,6-anhydrous-N-Acetylmuramate in the cytosol. Anhydrous-N-Acetylmuramyl-tetrapeptide amidase, encoded by G_PA14_58670 [CHR26_03335]. MetaNetX MNXR95793.
- H2O + Two disacharide linked murein units, tripeptide crosslinked tetrapeptide (A2pm->D-ala) (middle of chain) -> Two linked disacharide tetrapeptide and tripeptide murein units (uncrosslinked, middle of chain) in the periplasm. Murein D,D-endopeptidase (murein3px4p) (periplasm) (EC 3.4.16.4, 3.4.21.-), encoded by G_PA14_24690 [CHR26_29130] or G_PA14_53020 [CHR26_19825]. MetaNetX MNXR101435.
- Two linked disacharide tetrapeptide and tripeptide murein units (uncrosslinked, middle of chain) -> N-Acetyl-D-glucosamine(anhydrous)N-Acetylmuramyl-tripeptide + N-Acetyl-D-glucosamine(anhydrous)N-Acetylmuramyl-tetrapeptide in the periplasm. Murein lytic transglycosylase (murein4p3p) (periplasm) (EC 3.2.1.-), encoded by G_PA14_12080 [CHR26_10785] or G_PA14_15720 [CHR26_02275] or G_PA14_25000 [CHR26_28970] or G_PA14_48520 [CHR26_09965]. MetaNetX MNXR143246.
- H2O + N-Acetyl-D-glucosamine(anhydrous)N-Acetylmuramyl-tripeptide -> L-alanine-D-glutamate-meso-2,6-diaminoheptanedioate + N-Acetyl-D-glucosamine(anhydrous)N-Acetylmuramic acid in the periplasm. N-Acetyl-D-glucosamine(anhydrous)N-Acetylmuramyl-tripeptide amidase (periplasm) (EC 3.5.1.28), encoded by G_PA14_65370 [CHR26_10330]. MetaNetX MNXR95543.
- ATP [cytosol] + H2O [cytosol] + L-alanine-D-glutamate-meso-2,6-diaminoheptanedioate [periplasm] -> ADP [cytosol] + Phosphate [cytosol] + H+ [cytosol] + L-alanine-D-glutamate-meso-2,6-diaminoheptanedioate [cytosol]. Tripeptide (LalaDgluMdap) transport via ABC system (periplasm), encoded by G_PA14_41130 [CHR26_18065] or G_PA14_41140 [CHR26_18060] or G_PA14_41150 [CHR26_18055] or G_PA14_41160 [CHR26_18050]. MetaNetX MNXR94970.
- H2O + N-Acetyl-D-glucosamine(anhydrous)N-Acetylmuramyl-tetrapeptide -> L-alanine-D-glutamate-meso-2,6-diaminoheptanedioate-D-alanine + N-Acetyl-D-glucosamine(anhydrous)N-Acetylmuramic acid in the periplasm. N-Acetyl-D-glucosamine(anhydrous)N-Acetylmuramyl-tetrapeptide amidase (periplasm) (EC 3.5.1.28), encoded by G_PA14_65370 [CHR26_10330]. MetaNetX MNXR95546.
- ATP [cytosol] + H2O [cytosol] + L-alanine-D-glutamate-meso-2,6-diaminoheptanedioate-D-alanine [periplasm] -> ADP [cytosol] + Phosphate [cytosol] + H+ [cytosol] + L-alanine-D-glutamate-meso-2,6-diaminoheptanedioate-D-alanine [cytosol]. Tetrapeptide (LalaDgluMdapDala) transport via ABC system (periplasm), encoded by G_PA14_41130 [CHR26_18065] or G_PA14_41140 [CHR26_18060] or G_PA14_41150 [CHR26_18055] or G_PA14_41160 [CHR26_18050]. MetaNetX MNXR95050.
- H2O + Two disacharide linked murein units, pentapeptide crosslinked tetrapeptide (A2pm->D-ala) (middle of chain) -> Two linked disacharide pentapeptide and tetrapeptide murein units (uncrosslinked, middle of chain) in the periplasm. Murein D,D-endopeptidase (murein5px4p) (periplasm) (EC 3.4.16.4, 3.4.21.-), encoded by G_PA14_24690 [CHR26_29130] or G_PA14_53020 [CHR26_19825]. MetaNetX MNXR101436.
- H2O + Three disacharide linked murein units (tetrapeptide crosslinked tetrapeptide (A2pm->D-ala) & tetrapeptide corsslinked tetrapeptide (A2pm->D-ala)) (middle of chain) -> Three disacharide linked murein units (tetrapeptide crosslinked tetrapeptide (A2pm->D-ala), one uncrosslinked tetrapaptide) (middle of chain) in the periplasm. Murein D,D-endopeptidase (murein4px4px4p) (periplasm) (EC 3.4.16.4, 3.4.21.-), encoded by G_PA14_24690 [CHR26_29130] or G_PA14_53020 [CHR26_19825]. MetaNetX MNXR143211.
- Three disacharide linked murein units (tetrapeptide crosslinked tetrapeptide (A2pm->D-ala), one uncrosslinked tetrapaptide) (middle of chain) -> N-Acetyl-D-glucosamine(anhydrous)N-Acetylmuramyl-tetrapeptide + Two disacharide linked murein units, tetrapeptide corsslinked tetrapeptide (A2pm->D-ala) (middle of chain) in the periplasm. Murein lytic transglycosylase (murein4px4p4p) (periplasm) (EC 3.2.1.-), encoded by G_PA14_12080 [CHR26_10785] or G_PA14_15720 [CHR26_02275] or G_PA14_25000 [CHR26_28970] or G_PA14_48520 [CHR26_09965]. MetaNetX MNXR143248.
- H2O + Two disacharide linked murein units, tetrapeptide corsslinked tetrapeptide (A2pm->D-ala) (middle of chain) -> Two linked disacharide tetrapeptide murein units (uncrosslinked, middle of chain) in the periplasm. Murein D,D-endopeptidase (murein4px4p) (periplasm) (EC 3.4.16.4, 3.4.21.-), encoded by G_PA14_24690 [CHR26_29130] or G_PA14_53020 [CHR26_19825]. MetaNetX MNXR143210.
- Two linked disacharide tetrapeptide murein units (uncrosslinked, middle of chain) -> 2 N-Acetyl-D-glucosamine(anhydrous)N-Acetylmuramyl-tetrapeptide in the periplasm. Murein lytic transglycosylase (murein4p4p) (periplasm) (EC 3.2.1.-), encoded by G_PA14_12080 [CHR26_10785] or G_PA14_15720 [CHR26_02275] or G_PA14_25000 [CHR26_28970] or G_PA14_48520 [CHR26_09965]. MetaNetX MNXR143245.
- Two linked disacharide tripeptide murein units (uncrosslinked, middle of chain) -> 2 N-Acetyl-D-glucosamine(anhydrous)N-Acetylmuramyl-tripeptide in the periplasm. Murein lytic transglycosylase (murein3p3p) (periplasm) (EC 3.2.1.-), encoded by G_PA14_12080 [CHR26_10785] or G_PA14_15720 [CHR26_02275] or G_PA14_25000 [CHR26_28970] or G_PA14_48520 [CHR26_09965]. MetaNetX MNXR143247.

Genes: G_PA14_41130, G_PA14_41140, G_PA14_41150, G_PA14_41160, G_PA14_58670, G_PA14_65370, G_PA14_25195, G_PA14_08520, G_PA14_24690, G_PA14_53020, G_PA14_12080, G_PA14_15720, G_PA14_25000, G_PA14_48520, G_PA14_11845

Subsystem: Murein Recycling